L-idonate degradation in Escherichia coli KO11FL
Subsystem of Unknown_SEED_model (yw595/SEED), a genome-scale metabolic model of Escherichia coli KO11FL. It holds 3 reactions and 3 genes.
The model file names no subsystems; reactions are grouped by the subsystem or pathway that their identifiers have in BiGG, VMH, KEGG or MetaCyc, so a group may be only a fragment of its pathway.

- NADP + L-Idonate ⇌ NADPH + H+ + 5-Dehydrogluconate in the cytosol. L-Idonate:NADP oxidoreductase (EC 1.1.1.128), encoded by peg.2168.
- NAD + L-Idonate ⇌ NADH + H+ + 5-Dehydrogluconate in the cytosol. L-Idonate:NAD oxidoreductase (EC 1.1.1.264), encoded by peg.2168.
- NADP + GLCN ⇌ NADPH + H+ + 5-Dehydrogluconate in the cytosol. D-Gluconate:NADP+ 5-oxidoreductase (EC 1.1.1.69), encoded by (peg.2169) or (peg.4051).